# Metabolic pathways - Pseudomonas sp. TCU-HL1 (part 1 of 10)
KEGG pathway pset01100
Organism: Pseudomonas sp. TCU-HL1 (Prokaryotes > Bacteria > other Gammaproteobacteria > Pseudomonas)
Derived from the reference map by orthology, which does not show that the pathway is active here.
Class: Pathway map

Fatty acid biosynthesis, elongation (module M00083, complete in this genome)
Step 1: Acetyl-[acyl-carrier protein] + Malonyl-[acyl-carrier protein] <=> Acetoacetyl-[acp]. Acetyl-[acyl-carrier protein] + Malonyl-[acyl-carrier protein] <=> Acetoacetyl-[acp] + CO2 + Acyl-carrier protein (R04355, EC 2.3.1.179, 2.3.1.41). Catalysed by 3-oxoacyl-[acyl-carrier-protein] synthase I: THL1_2199; 3-oxoacyl-[acyl-carrier-protein] synthase II: THL1_3771.
Step 2: Acetoacetyl-[acp] <=> (3R)-3-Hydroxybutanoyl-[acyl-carrier protein]. (3R)-3-Hydroxybutanoyl-[acyl-carrier protein] + NADP+ <=> Acetoacetyl-[acp] + NADPH + H+ (R04533, EC 1.1.1.100). Catalysed by 3-oxoacyl-[acyl-carrier protein] reductase: THL1_1426, THL1_1706, THL1_2241, THL1_2544, THL1_2906, THL1_3130, THL1_3430, THL1_3773, THL1_3843, THL1_4033, THL1_4732, THL1_5073.
Step 3: (3R)-3-Hydroxybutanoyl-[acyl-carrier protein] <=> But-2-enoyl-[acyl-carrier protein]. (3R)-3-Hydroxybutanoyl-[acyl-carrier protein] <=> But-2-enoyl-[acyl-carrier protein] + H2O (R04428, EC 4.2.1.59). Catalysed by 3-hydroxyacyl-[acyl-carrier protein] dehydratase / trans-2-decenoyl-[acyl-carrier protein] isomerase: THL1_2200; 3-hydroxyacyl-[acyl-carrier-protein] dehydratase: THL1_4559.
Step 4: But-2-enoyl-[acyl-carrier protein] <=> Butyryl-[acp]. Butyryl-[acp] + NAD+ <=> But-2-enoyl-[acyl-carrier protein] + NADH + H+ (R04429, EC 1.3.1.9). Catalysed by enoyl-[acyl-carrier protein] reductase I: THL1_3638. Alternatively: Butyryl-[acp] + NADP+ <=> But-2-enoyl-[acyl-carrier protein] + NADPH + H+ (R04430, EC 1.3.1.10). Catalysed by enoyl-[acyl-carrier protein] reductase I: THL1_3638.
Step 5: Butyryl-[acp] + Malonyl-[acyl-carrier protein] <=> 3-Oxohexanoyl-[acp]. Butyryl-[acp] + Malonyl-[acyl-carrier protein] <=> 3-Oxohexanoyl-[acp] + CO2 + Acyl-carrier protein (R04952, EC 2.3.1.179, 2.3.1.41). Catalysed by 3-oxoacyl-[acyl-carrier-protein] synthase I: THL1_2199; 3-oxoacyl-[acyl-carrier-protein] synthase II: THL1_3771.
Step 6: 3-Oxohexanoyl-[acp] <=> (3R)-3-Hydroxyhexanoyl-[acyl-carrier protein]. (3R)-3-Hydroxyhexanoyl-[acyl-carrier protein] + NADP+ <=> 3-Oxohexanoyl-[acp] + NADPH + H+ (R04953, EC 1.1.1.100). Catalysed by 3-oxoacyl-[acyl-carrier protein] reductase: THL1_1426, THL1_1706, THL1_2241, THL1_2544, THL1_2906, THL1_3130, THL1_3430, THL1_3773, THL1_3843, THL1_4033, THL1_4732, THL1_5073.
Step 7: (3R)-3-Hydroxyhexanoyl-[acyl-carrier protein] <=> trans-Hex-2-enoyl-[acp]. (3R)-3-Hydroxyhexanoyl-[acyl-carrier protein] <=> trans-Hex-2-enoyl-[acp] + H2O (R04954, EC 4.2.1.59). Catalysed by 3-hydroxyacyl-[acyl-carrier protein] dehydratase / trans-2-decenoyl-[acyl-carrier protein] isomerase: THL1_2200; 3-hydroxyacyl-[acyl-carrier-protein] dehydratase: THL1_4559.
Step 8: trans-Hex-2-enoyl-[acp] <=> Hexanoyl-[acp]. Hexanoyl-[acp] + NAD+ <=> trans-Hex-2-enoyl-[acp] + NADH + H+ (R04955, EC 1.3.1.9). Catalysed by enoyl-[acyl-carrier protein] reductase I: THL1_3638. Alternatively: Hexanoyl-[acp] + NADP+ <=> trans-Hex-2-enoyl-[acp] + NADPH + H+ (R04956, EC 1.3.1.10). Catalysed by enoyl-[acyl-carrier protein] reductase I: THL1_3638.
Step 9: Hexanoyl-[acp] + Malonyl-[acyl-carrier protein] <=> 3-Oxooctanoyl-[acp]. Hexanoyl-[acp] + Malonyl-[acyl-carrier protein] <=> 3-Oxooctanoyl-[acp] + CO2 + Acyl-carrier protein (R04957, EC 2.3.1.179, 2.3.1.41). Catalysed by 3-oxoacyl-[acyl-carrier-protein] synthase I: THL1_2199; 3-oxoacyl-[acyl-carrier-protein] synthase II: THL1_3771.
Step 10: 3-Oxooctanoyl-[acp] <=> (3R)-3-Hydroxyoctanoyl-[acyl-carrier protein]. (3R)-3-Hydroxyoctanoyl-[acyl-carrier protein] + NADP+ <=> 3-Oxooctanoyl-[acp] + NADPH + H+ (R04536, EC 1.1.1.100). Catalysed by 3-oxoacyl-[acyl-carrier protein] reductase: THL1_1426, THL1_1706, THL1_2241, THL1_2544, THL1_2906, THL1_3130, THL1_3430, THL1_3773, THL1_3843, THL1_4033, THL1_4732, THL1_5073.
Step 11: (3R)-3-Hydroxyoctanoyl-[acyl-carrier protein] <=> trans-Oct-2-enoyl-[acp]. (3R)-3-Hydroxyoctanoyl-[acyl-carrier protein] <=> trans-Oct-2-enoyl-[acp] + H2O (R04537, EC 4.2.1.59). Catalysed by 3-hydroxyacyl-[acyl-carrier protein] dehydratase / trans-2-decenoyl-[acyl-carrier protein] isomerase: THL1_2200; 3-hydroxyacyl-[acyl-carrier-protein] dehydratase: THL1_4559.
Step 12: trans-Oct-2-enoyl-[acp] <=> Octanoyl-[acp]. Octanoyl-[acp] + NAD+ <=> trans-Oct-2-enoyl-[acp] + NADH + H+ (R04958, EC 1.3.1.9). Catalysed by enoyl-[acyl-carrier protein] reductase I: THL1_3638. Alternatively: Octanoyl-[acp] + NADP+ <=> trans-Oct-2-enoyl-[acp] + NADPH + H+ (R04959, EC 1.3.1.10). Catalysed by enoyl-[acyl-carrier protein] reductase I: THL1_3638.
Step 13: Octanoyl-[acp] + Malonyl-[acyl-carrier protein] <=> 3-Oxodecanoyl-[acp]. Octanoyl-[acp] + Malonyl-[acyl-carrier protein] <=> 3-Oxodecanoyl-[acp] + CO2 + Acyl-carrier protein (R04960, EC 2.3.1.179, 2.3.1.41). Catalysed by 3-oxoacyl-[acyl-carrier-protein] synthase I: THL1_2199; 3-oxoacyl-[acyl-carrier-protein] synthase II: THL1_3771.
Step 14: 3-Oxodecanoyl-[acp] <=> (3R)-3-Hydroxydecanoyl-[acyl-carrier protein]. (3R)-3-Hydroxydecanoyl-[acyl-carrier protein] + NADP+ <=> 3-Oxodecanoyl-[acp] + NADPH (R04534, EC 1.1.1.100). Catalysed by 3-oxoacyl-[acyl-carrier protein] reductase: THL1_1426, THL1_1706, THL1_2241, THL1_2544, THL1_2906, THL1_3130, THL1_3430, THL1_3773, THL1_3843, THL1_4033, THL1_4732, THL1_5073.
Step 15: (3R)-3-Hydroxydecanoyl-[acyl-carrier protein] <=> trans-Dec-2-enoyl-[acp]. (3R)-3-Hydroxydecanoyl-[acyl-carrier protein] <=> trans-Dec-2-enoyl-[acp] + H2O (R04535, EC 4.2.1.59). Catalysed by 3-hydroxyacyl-[acyl-carrier protein] dehydratase / trans-2-decenoyl-[acyl-carrier protein] isomerase: THL1_2200; 3-hydroxyacyl-[acyl-carrier-protein] dehydratase: THL1_4559.
Step 16: trans-Dec-2-enoyl-[acp] <=> Decanoyl-[acp]. Decanoyl-[acp] + NAD+ <=> trans-Dec-2-enoyl-[acp] + NADH + H+ (R04961, EC 1.3.1.9). Catalysed by enoyl-[acyl-carrier protein] reductase I: THL1_3638. Alternatively: Decanoyl-[acp] + NADP+ <=> trans-Dec-2-enoyl-[acp] + NADPH + H+ (R04962, EC 1.3.1.10). Catalysed by enoyl-[acyl-carrier protein] reductase I: THL1_3638.
Step 17: Decanoyl-[acp] + Malonyl-[acyl-carrier protein] <=> 3-Oxododecanoyl-[acp]. Decanoyl-[acp] + Malonyl-[acyl-carrier protein] <=> 3-Oxododecanoyl-[acp] + CO2 + Acyl-carrier protein (R04963, EC 2.3.1.179, 2.3.1.41). Catalysed by 3-oxoacyl-[acyl-carrier-protein] synthase I: THL1_2199; 3-oxoacyl-[acyl-carrier-protein] synthase II: THL1_3771.
Step 18: 3-Oxododecanoyl-[acp] <=> (3R)-3-Hydroxydodecanoyl-[acyl-carrier protein]. (3R)-3-Hydroxydodecanoyl-[acyl-carrier protein] + NADP+ <=> 3-Oxododecanoyl-[acp] + NADPH + H+ (R04964, EC 1.1.1.100). Catalysed by 3-oxoacyl-[acyl-carrier protein] reductase: THL1_1426, THL1_1706, THL1_2241, THL1_2544, THL1_2906, THL1_3130, THL1_3430, THL1_3773, THL1_3843, THL1_4033, THL1_4732, THL1_5073.
Step 19: (3R)-3-Hydroxydodecanoyl-[acyl-carrier protein] <=> trans-Dodec-2-enoyl-[acp]. (3R)-3-Hydroxydodecanoyl-[acyl-carrier protein] <=> trans-Dodec-2-enoyl-[acp] + H2O (R04965, EC 4.2.1.59). Catalysed by 3-hydroxyacyl-[acyl-carrier protein] dehydratase / trans-2-decenoyl-[acyl-carrier protein] isomerase: THL1_2200; 3-hydroxyacyl-[acyl-carrier-protein] dehydratase: THL1_4559.
Step 20: trans-Dodec-2-enoyl-[acp] <=> Dodecanoyl-[acyl-carrier protein]. Dodecanoyl-[acyl-carrier protein] + NAD+ <=> trans-Dodec-2-enoyl-[acp] + NADH + H+ (R04724, EC 1.3.1.9). Catalysed by enoyl-[acyl-carrier protein] reductase I: THL1_3638. Alternatively: Dodecanoyl-[acyl-carrier protein] + NADP+ <=> trans-Dodec-2-enoyl-[acp] + NADPH + H+ (R04725, EC 1.3.1.10). Catalysed by enoyl-[acyl-carrier protein] reductase I: THL1_3638.
Step 21: Dodecanoyl-[acyl-carrier protein] + Malonyl-[acyl-carrier protein] <=> 3-Oxotetradecanoyl-[acp]. Dodecanoyl-[acyl-carrier protein] + Malonyl-[acyl-carrier protein] <=> 3-Oxotetradecanoyl-[acp] + CO2 + Acyl-carrier protein (R04726, EC 2.3.1.179, 2.3.1.41). Catalysed by 3-oxoacyl-[acyl-carrier-protein] synthase I: THL1_2199; 3-oxoacyl-[acyl-carrier-protein] synthase II: THL1_3771.
Step 22: 3-Oxotetradecanoyl-[acp] <=> (3R)-3-Hydroxytetradecanoyl-[acyl-carrier protein]. (3R)-3-Hydroxytetradecanoyl-[acyl-carrier protein] + NADP+ <=> 3-Oxotetradecanoyl-[acp] + NADPH + H+ (R04566, EC 1.1.1.100). Catalysed by 3-oxoacyl-[acyl-carrier protein] reductase: THL1_1426, THL1_1706, THL1_2241, THL1_2544, THL1_2906, THL1_3130, THL1_3430, THL1_3773, THL1_3843, THL1_4033, THL1_4732, THL1_5073.
Step 23: (3R)-3-Hydroxytetradecanoyl-[acyl-carrier protein] <=> trans-Tetradec-2-enoyl-[acp]. (3R)-3-Hydroxytetradecanoyl-[acyl-carrier protein] <=> trans-Tetradec-2-enoyl-[acp] + H2O (R04568, EC 4.2.1.59). Catalysed by 3-hydroxyacyl-[acyl-carrier protein] dehydratase / trans-2-decenoyl-[acyl-carrier protein] isomerase: THL1_2200; 3-hydroxyacyl-[acyl-carrier-protein] dehydratase: THL1_4559.
Step 24: trans-Tetradec-2-enoyl-[acp] <=> Tetradecanoyl-[acp]. Tetradecanoyl-[acp] + NAD+ <=> trans-Tetradec-2-enoyl-[acp] + NADH + H+ (R04966, EC 1.3.1.9). Catalysed by enoyl-[acyl-carrier protein] reductase I: THL1_3638. Alternatively: Tetradecanoyl-[acp] + NADP+ <=> trans-Tetradec-2-enoyl-[acp] + NADPH + H+ (R04967, EC 1.3.1.10). Catalysed by enoyl-[acyl-carrier protein] reductase I: THL1_3638.
Step 25: Tetradecanoyl-[acp] + Malonyl-[acyl-carrier protein] <=> 3-Oxohexadecanoyl-[acp]. Tetradecanoyl-[acp] + Malonyl-[acyl-carrier protein] <=> 3-Oxohexadecanoyl-[acp] + CO2 + Acyl-carrier protein (R04968, EC 2.3.1.179, 2.3.1.41). Catalysed by 3-oxoacyl-[acyl-carrier-protein] synthase I: THL1_2199; 3-oxoacyl-[acyl-carrier-protein] synthase II: THL1_3771.
Step 26: 3-Oxohexadecanoyl-[acp] <=> (3R)-3-Hydroxypalmitoyl-[acyl-carrier protein]. (3R)-3-Hydroxypalmitoyl-[acyl-carrier protein] + NADP+ <=> 3-Oxohexadecanoyl-[acp] + NADPH + H+ (R04543, EC 1.1.1.100). Catalysed by 3-oxoacyl-[acyl-carrier protein] reductase: THL1_1426, THL1_1706, THL1_2241, THL1_2544, THL1_2906, THL1_3130, THL1_3430, THL1_3773, THL1_3843, THL1_4033, THL1_4732, THL1_5073.
Step 27: (3R)-3-Hydroxypalmitoyl-[acyl-carrier protein] <=> trans-Hexadec-2-enoyl-[acp]. (3R)-3-Hydroxypalmitoyl-[acyl-carrier protein] <=> trans-Hexadec-2-enoyl-[acp] + H2O (R04544, EC 4.2.1.59). Catalysed by 3-hydroxyacyl-[acyl-carrier protein] dehydratase / trans-2-decenoyl-[acyl-carrier protein] isomerase: THL1_2200; 3-hydroxyacyl-[acyl-carrier-protein] dehydratase: THL1_4559.
Step 28: trans-Hexadec-2-enoyl-[acp] <=> Hexadecanoyl-[acp]. Hexadecanoyl-[acp] + NAD+ <=> trans-Hexadec-2-enoyl-[acp] + NADH + H+ (R04969, EC 1.3.1.9). Catalysed by enoyl-[acyl-carrier protein] reductase I: THL1_3638. Alternatively: Hexadecanoyl-[acp] + NADP+ <=> trans-Hexadec-2-enoyl-[acp] + NADPH + H+ (R04970, EC 1.3.1.10). Catalysed by enoyl-[acyl-carrier protein] reductase I: THL1_3638.

beta-Oxidation (module M00087, complete in this genome)
Step 1: Palmitoyl-CoA <=> trans-Hexadec-2-enoyl-CoA. Palmitoyl-CoA + FAD <=> trans-Hexadec-2-enoyl-CoA + FADH2 (R01279, EC 1.3.8.7, 1.3.8.8). Catalysed by acyl-CoA dehydrogenase: THL1_1944, THL1_3163, THL1_4000, THL1_4225, THL1_5250; long-chain-acyl-CoA dehydrogenase: THL1_1103, THL1_1801.
Step 2: trans-Hexadec-2-enoyl-CoA <=> (S)-3-Hydroxyhexadecanoyl-CoA. (S)-3-Hydroxyhexadecanoyl-CoA <=> trans-Hexadec-2-enoyl-CoA + H2O (R04738, EC 4.2.1.17). Catalysed by enoyl-CoA hydratase: THL1_2288, THL1_3165, THL1_3186, THL1_3537, THL1_4237; 3-hydroxyacyl-CoA dehydrogenase / enoyl-CoA hydratase / 3-hydroxybutyryl-CoA epimerase: THL1_2276, THL1_4219; 3-hydroxyacyl-CoA dehydrogenase / enoyl-CoA hydratase / 3-hydroxybutyryl-CoA epimerase / enoyl-CoA isomerase: THL1_2125; enoyl-CoA hydratase: THL1_3536.
Step 3: (S)-3-Hydroxyhexadecanoyl-CoA <=> 3-Oxopalmitoyl-CoA. (S)-3-Hydroxyhexadecanoyl-CoA + NAD+ <=> 3-Oxopalmitoyl-CoA + NADH + H+ (R04737, EC 1.1.1.35). Catalysed by 3-hydroxyacyl-CoA dehydrogenase / enoyl-CoA hydratase / 3-hydroxybutyryl-CoA epimerase: THL1_2276, THL1_4219; 3-hydroxyacyl-CoA dehydrogenase / enoyl-CoA hydratase / 3-hydroxybutyryl-CoA epimerase / enoyl-CoA isomerase: THL1_2125; 3-hydroxyacyl-CoA dehydrogenase: THL1_3498.
Step 4: 3-Oxopalmitoyl-CoA <=> Tetradecanoyl-CoA + Acetyl-CoA. Tetradecanoyl-CoA + Acetyl-CoA <=> CoA + 3-Oxopalmitoyl-CoA (R03991, EC 2.3.1.16). Catalysed by acetyl-CoA acyltransferase: THL1_1390, THL1_2126.
Step 5: Tetradecanoyl-CoA <=> trans-Tetradec-2-enoyl-CoA. Tetradecanoyl-CoA + FAD <=> trans-Tetradec-2-enoyl-CoA + FADH2 (R03990, EC 1.3.8.7, 1.3.8.8). Catalysed by acyl-CoA dehydrogenase: THL1_1944, THL1_3163, THL1_4000, THL1_4225, THL1_5250; long-chain-acyl-CoA dehydrogenase: THL1_1103, THL1_1801.
Step 6: trans-Tetradec-2-enoyl-CoA <=> (S)-3-Hydroxytetradecanoyl-CoA. (S)-3-Hydroxytetradecanoyl-CoA <=> trans-Tetradec-2-enoyl-CoA + H2O (R04740, EC 4.2.1.17). Catalysed by enoyl-CoA hydratase: THL1_2288, THL1_3165, THL1_3186, THL1_3537, THL1_4237; 3-hydroxyacyl-CoA dehydrogenase / enoyl-CoA hydratase / 3-hydroxybutyryl-CoA epimerase: THL1_2276, THL1_4219; 3-hydroxyacyl-CoA dehydrogenase / enoyl-CoA hydratase / 3-hydroxybutyryl-CoA epimerase / enoyl-CoA isomerase: THL1_2125; enoyl-CoA hydratase: THL1_3536.
Step 7: (S)-3-Hydroxytetradecanoyl-CoA <=> 3-Oxotetradecanoyl-CoA. (S)-3-Hydroxytetradecanoyl-CoA + NAD+ <=> 3-Oxotetradecanoyl-CoA + NADH (R04739, EC 1.1.1.35). Catalysed by 3-hydroxyacyl-CoA dehydrogenase / enoyl-CoA hydratase / 3-hydroxybutyryl-CoA epimerase: THL1_2276, THL1_4219; 3-hydroxyacyl-CoA dehydrogenase / enoyl-CoA hydratase / 3-hydroxybutyryl-CoA epimerase / enoyl-CoA isomerase: THL1_2125; 3-hydroxyacyl-CoA dehydrogenase: THL1_3498.
Step 8: 3-Oxotetradecanoyl-CoA <=> Lauroyl-CoA + Acetyl-CoA. Lauroyl-CoA + Acetyl-CoA <=> CoA + 3-Oxotetradecanoyl-CoA (R03858, EC 2.3.1.16). Catalysed by acetyl-CoA acyltransferase: THL1_1390, THL1_2126.
Step 9: Lauroyl-CoA <=> 2-trans-Dodecenoyl-CoA. Lauroyl-CoA + FAD <=> 2-trans-Dodecenoyl-CoA + FADH2 (R03857, EC 1.3.8.7, 1.3.8.8). Catalysed by acyl-CoA dehydrogenase: THL1_1944, THL1_3163, THL1_4000, THL1_4225, THL1_5250; long-chain-acyl-CoA dehydrogenase: THL1_1103, THL1_1801.
Step 10: 2-trans-Dodecenoyl-CoA <=> (S)-3-Hydroxydodecanoyl-CoA. (S)-3-Hydroxydodecanoyl-CoA <=> 2-trans-Dodecenoyl-CoA + H2O (R04170, EC 4.2.1.17). Catalysed by enoyl-CoA hydratase: THL1_2288, THL1_3165, THL1_3186, THL1_3537, THL1_4237; 3-hydroxyacyl-CoA dehydrogenase / enoyl-CoA hydratase / 3-hydroxybutyryl-CoA epimerase: THL1_2276, THL1_4219; 3-hydroxyacyl-CoA dehydrogenase / enoyl-CoA hydratase / 3-hydroxybutyryl-CoA epimerase / enoyl-CoA isomerase: THL1_2125; enoyl-CoA hydratase: THL1_3536.
Step 11: (S)-3-Hydroxydodecanoyl-CoA <=> 3-Oxododecanoyl-CoA. (S)-3-Hydroxydodecanoyl-CoA + NAD+ <=> 3-Oxododecanoyl-CoA + NADH + H+ (R04741, EC 1.1.1.35). Catalysed by 3-hydroxyacyl-CoA dehydrogenase / enoyl-CoA hydratase / 3-hydroxybutyryl-CoA epimerase: THL1_2276, THL1_4219; 3-hydroxyacyl-CoA dehydrogenase / enoyl-CoA hydratase / 3-hydroxybutyryl-CoA epimerase / enoyl-CoA isomerase: THL1_2125; 3-hydroxyacyl-CoA dehydrogenase: THL1_3498.
Step 12: 3-Oxododecanoyl-CoA <=> Decanoyl-CoA + Acetyl-CoA. Decanoyl-CoA + Acetyl-CoA <=> CoA + 3-Oxododecanoyl-CoA (R04742, EC 2.3.1.16). Catalysed by acetyl-CoA acyltransferase: THL1_1390, THL1_2126.
Step 13: Decanoyl-CoA <=> trans-Dec-2-enoyl-CoA. Decanoyl-CoA + FAD <=> trans-Dec-2-enoyl-CoA + FADH2 (R04754, EC 1.3.8.7, 1.3.8.8). Catalysed by acyl-CoA dehydrogenase: THL1_1944, THL1_3163, THL1_4000, THL1_4225, THL1_5250; long-chain-acyl-CoA dehydrogenase: THL1_1103, THL1_1801.
Step 14: trans-Dec-2-enoyl-CoA <=> (S)-Hydroxydecanoyl-CoA. (S)-Hydroxydecanoyl-CoA <=> trans-Dec-2-enoyl-CoA + H2O (R04744, EC 4.2.1.17). Catalysed by enoyl-CoA hydratase: THL1_2288, THL1_3165, THL1_3186, THL1_3537, THL1_4237; 3-hydroxyacyl-CoA dehydrogenase / enoyl-CoA hydratase / 3-hydroxybutyryl-CoA epimerase: THL1_2276, THL1_4219; 3-hydroxyacyl-CoA dehydrogenase / enoyl-CoA hydratase / 3-hydroxybutyryl-CoA epimerase / enoyl-CoA isomerase: THL1_2125; enoyl-CoA hydratase: THL1_3536.
Step 15: (S)-Hydroxydecanoyl-CoA <=> 3-Oxodecanoyl-CoA. (S)-Hydroxydecanoyl-CoA + NAD+ <=> 3-Oxodecanoyl-CoA + NADH + H+ (R04743, EC 1.1.1.35). Catalysed by 3-hydroxyacyl-CoA dehydrogenase: THL1_3498.
Step 16: 3-Oxodecanoyl-CoA <=> Octanoyl-CoA + Acetyl-CoA. Octanoyl-CoA + Acetyl-CoA <=> CoA + 3-Oxodecanoyl-CoA (R03778, EC 2.3.1.16). Catalysed by acetyl-CoA acyltransferase: THL1_1390, THL1_2126.
Step 17: Octanoyl-CoA <=> trans-Oct-2-enoyl-CoA. Octanoyl-CoA + FAD <=> trans-Oct-2-enoyl-CoA + FADH2 (R03777, EC 1.3.8.7, 1.3.8.8). Catalysed by acyl-CoA dehydrogenase: THL1_1944, THL1_3163, THL1_4000, THL1_4225, THL1_5250; long-chain-acyl-CoA dehydrogenase: THL1_1103, THL1_1801.
Step 18: trans-Oct-2-enoyl-CoA <=> (S)-3-Hydroxyoctanoyl-CoA. (S)-3-Hydroxyoctanoyl-CoA <=> trans-Oct-2-enoyl-CoA + H2O (R04746, EC 4.2.1.17). Catalysed by enoyl-CoA hydratase: THL1_2288, THL1_3165, THL1_3186, THL1_3537, THL1_4237; 3-hydroxyacyl-CoA dehydrogenase / enoyl-CoA hydratase / 3-hydroxybutyryl-CoA epimerase: THL1_2276, THL1_4219; 3-hydroxyacyl-CoA dehydrogenase / enoyl-CoA hydratase / 3-hydroxybutyryl-CoA epimerase / enoyl-CoA isomerase: THL1_2125; enoyl-CoA hydratase: THL1_3536.
Step 19: (S)-3-Hydroxyoctanoyl-CoA <=> 3-Oxooctanoyl-CoA. (S)-3-Hydroxyoctanoyl-CoA + NAD+ <=> 3-Oxooctanoyl-CoA + NADH + H+ (R04745, EC 1.1.1.35). Catalysed by 3-hydroxyacyl-CoA dehydrogenase / enoyl-CoA hydratase / 3-hydroxybutyryl-CoA epimerase: THL1_2276, THL1_4219; 3-hydroxyacyl-CoA dehydrogenase / enoyl-CoA hydratase / 3-hydroxybutyryl-CoA epimerase / enoyl-CoA isomerase: THL1_2125; 3-hydroxyacyl-CoA dehydrogenase: THL1_3498.
Step 20: 3-Oxooctanoyl-CoA <=> Hexanoyl-CoA + Acetyl-CoA. Hexanoyl-CoA + Acetyl-CoA <=> CoA + 3-Oxooctanoyl-CoA (R04747, EC 2.3.1.16). Catalysed by acetyl-CoA acyltransferase: THL1_1390, THL1_2126.
Step 21: Hexanoyl-CoA <=> trans-Hex-2-enoyl-CoA. Hexanoyl-CoA + FAD <=> trans-Hex-2-enoyl-CoA + FADH2 (R04751, EC 1.3.8.1, 1.3.8.7, 1.3.8.8). Catalysed by butyryl-CoA dehydrogenase: THL1_3166; acyl-CoA dehydrogenase: THL1_1944, THL1_3163, THL1_4000, THL1_4225, THL1_5250; long-chain-acyl-CoA dehydrogenase: THL1_1103, THL1_1801.
Step 22: trans-Hex-2-enoyl-CoA <=> (S)-Hydroxyhexanoyl-CoA. (S)-Hydroxyhexanoyl-CoA <=> trans-Hex-2-enoyl-CoA + H2O (R04749, EC 4.2.1.17). Catalysed by enoyl-CoA hydratase: THL1_2288, THL1_3165, THL1_3186, THL1_3537, THL1_4237; 3-hydroxyacyl-CoA dehydrogenase / enoyl-CoA hydratase / 3-hydroxybutyryl-CoA epimerase: THL1_2276, THL1_4219; 3-hydroxyacyl-CoA dehydrogenase / enoyl-CoA hydratase / 3-hydroxybutyryl-CoA epimerase / enoyl-CoA isomerase: THL1_2125.
Step 23: (S)-Hydroxyhexanoyl-CoA <=> 3-Oxohexanoyl-CoA. (S)-Hydroxyhexanoyl-CoA + NAD+ <=> 3-Oxohexanoyl-CoA + NADH + H+ (R04748, EC 1.1.1.35). Catalysed by 3-hydroxyacyl-CoA dehydrogenase / enoyl-CoA hydratase / 3-hydroxybutyryl-CoA epimerase: THL1_2276, THL1_4219; 3-hydroxyacyl-CoA dehydrogenase / enoyl-CoA hydratase / 3-hydroxybutyryl-CoA epimerase / enoyl-CoA isomerase: THL1_2125; 3-hydroxyacyl-CoA dehydrogenase: THL1_3498.
Step 24: 3-Oxohexanoyl-CoA <=> Butanoyl-CoA + Acetyl-CoA. Acetyl-CoA + Butanoyl-CoA <=> CoA + 3-Oxohexanoyl-CoA (R01177, EC 2.3.1.16, 2.3.1.9). Catalysed by acetyl-CoA C-acetyltransferase: THL1_1418, THL1_1428, THL1_2275, THL1_3167, THL1_3229, THL1_3486, THL1_4177, THL1_4220, THL1_4239, THL1_4793, THL1_5072; acetyl-CoA acyltransferase: THL1_1390, THL1_2126.
Step 25: Butanoyl-CoA <=> Crotonoyl-CoA. Butanoyl-CoA + FAD <=> FADH2 + Crotonoyl-CoA (R01175, EC 1.3.8.1, 1.3.8.7). Catalysed by butyryl-CoA dehydrogenase: THL1_3166; acyl-CoA dehydrogenase: THL1_1944, THL1_3163, THL1_4000, THL1_4225, THL1_5250.
Step 26: Crotonoyl-CoA <=> (S)-3-Hydroxybutanoyl-CoA. (S)-3-Hydroxybutanoyl-CoA <=> Crotonoyl-CoA + H2O (R03026, EC 4.2.1.17). Catalysed by enoyl-CoA hydratase: THL1_2288, THL1_3165, THL1_3186, THL1_3537, THL1_4237; 3-hydroxyacyl-CoA dehydrogenase / enoyl-CoA hydratase / 3-hydroxybutyryl-CoA epimerase: THL1_2276, THL1_4219; 3-hydroxyacyl-CoA dehydrogenase / enoyl-CoA hydratase / 3-hydroxybutyryl-CoA epimerase / enoyl-CoA isomerase: THL1_2125; enoyl-CoA hydratase: THL1_3536.
Step 27: (S)-3-Hydroxybutanoyl-CoA <=> Acetoacetyl-CoA. (S)-3-Hydroxybutanoyl-CoA + NAD+ <=> Acetoacetyl-CoA + NADH + H+ (R01975, EC 1.1.1.35). Catalysed by 3-hydroxyacyl-CoA dehydrogenase / enoyl-CoA hydratase / 3-hydroxybutyryl-CoA epimerase: THL1_2276, THL1_4219; 3-hydroxyacyl-CoA dehydrogenase / enoyl-CoA hydratase / 3-hydroxybutyryl-CoA epimerase / enoyl-CoA isomerase: THL1_2125; 3-hydroxyacyl-CoA dehydrogenase: THL1_3498.
Step 28: Acetoacetyl-CoA <=> Acetyl-CoA. 2 Acetyl-CoA <=> CoA + Acetoacetyl-CoA (R00238, EC 2.3.1.16, 2.3.1.9). Catalysed by acetyl-CoA C-acetyltransferase: THL1_1418, THL1_1428, THL1_2275, THL1_3167, THL1_3229, THL1_3486, THL1_4177, THL1_4220, THL1_4239, THL1_4793, THL1_5072; acetyl-CoA acyltransferase: THL1_1390, THL1_2126.

Citrate cycle (TCA cycle, Krebs cycle) (module M00009, complete in this genome)
Step 1: Acetyl-CoA + Oxaloacetate <=> Citrate. Citrate + CoA <=> Acetyl-CoA + H2O + Oxaloacetate (R00351, EC 2.3.3.1, 2.3.3.5). Catalysed by citrate synthase: THL1_2172; 2-methylcitrate synthase: THL1_3679.
Step 2: Citrate <=> Isocitrate. Citrate <=> cis-Aconitate + H2O (R01325, EC 4.2.1.3). Catalysed by aconitate hydratase 2 / 2-methylisocitrate dehydratase: THL1_3656; aconitate hydratase A / 2-methylisocitrate dehydratase: THL1_3795. Then: Isocitrate <=> cis-Aconitate + H2O (R01900, EC 4.2.1.3). Catalysed by aconitate hydratase 2 / 2-methylisocitrate dehydratase: THL1_3656; aconitate hydratase A / 2-methylisocitrate dehydratase: THL1_3795. Alternatively: Citrate <=> Isocitrate (R01324, EC 4.2.1.3). Catalysed by aconitate hydratase 2 / 2-methylisocitrate dehydratase: THL1_3656; aconitate hydratase A / 2-methylisocitrate dehydratase: THL1_3795.
Step 3: Isocitrate <=> 2-Oxoglutarate. Isocitrate + NADP+ <=> Oxalosuccinate + NADPH + H+ (R01899, EC 1.1.1.42). Catalysed by isocitrate dehydrogenase: THL1_2473, THL1_2474. Then: Oxalosuccinate <=> 2-Oxoglutarate + CO2 (R00268, EC 1.1.1.42). Catalysed by isocitrate dehydrogenase: THL1_2473, THL1_2474. Alternatively: Isocitrate + NADP+ <=> 2-Oxoglutarate + CO2 + NADPH + H+ (R00267, EC 1.1.1.42). Catalysed by isocitrate dehydrogenase: THL1_2473, THL1_2474.
Step 4: 2-Oxoglutarate + Enzyme N6-(lipoyl)lysine => [Dihydrolipoyllysine-residue succinyltransferase] S-succinyldihydrolipoyllysine. 2-Oxoglutarate + Thiamin diphosphate <=> 3-Carboxy-1-hydroxypropyl-ThPP + CO2 (R00621, EC 1.2.4.2). Catalysed by 2-oxoglutarate dehydrogenase E1 component: THL1_2177. Then: 3-Carboxy-1-hydroxypropyl-ThPP + Enzyme N6-(lipoyl)lysine <=> [Dihydrolipoyllysine-residue succinyltransferase] S-succinyldihydrolipoyllysine + Thiamin diphosphate (R03316, EC 1.2.4.2). Catalysed by 2-oxoglutarate dehydrogenase E1 component: THL1_2177. Alternatively: 2-Oxoglutarate + Enzyme N6-(lipoyl)lysine <=> [Dihydrolipoyllysine-residue succinyltransferase] S-succinyldihydrolipoyllysine + CO2 (R01700, EC 1.2.4.2). Catalysed by 2-oxoglutarate dehydrogenase E1 component: THL1_2177.
Step 5: [Dihydrolipoyllysine-residue succinyltransferase] S-succinyldihydrolipoyllysine => Succinyl-CoA + Enzyme N6-(dihydrolipoyl)lysine. Succinyl-CoA + Enzyme N6-(dihydrolipoyl)lysine <=> CoA + [Dihydrolipoyllysine-residue succinyltransferase] S-succinyldihydrolipoyllysine (R02570, EC 2.3.1.61). Catalysed by 2-oxoglutarate dehydrogenase E2 component (dihydrolipoamide succinyltransferase): THL1_2178.
Step 6: Enzyme N6-(dihydrolipoyl)lysine <=> Enzyme N6-(lipoyl)lysine. Enzyme N6-(dihydrolipoyl)lysine + NAD+ <=> Enzyme N6-(lipoyl)lysine + NADH + H+ (R07618, EC 1.8.1.4). Catalysed by dihydrolipoyl dehydrogenase: THL1_2179, THL1_2431.
Step 7: Succinyl-CoA <=> Succinate. ATP + Succinate + CoA <=> ADP + Orthophosphate + Succinyl-CoA (R00405, EC 6.2.1.5). Catalysed by succinyl-CoA synthetase alpha subunit: THL1_2181; succinyl-CoA synthetase beta subunit: THL1_2180. Alternatively: Succinyl-CoA + Acetate <=> Acetyl-CoA + Succinate (R10343, EC 2.8.3.18). Catalysed by succinyl-CoA:acetate CoA-transferase: THL1_101.
Step 8: Succinate <=> Fumarate. Quinone + Succinate <=> Hydroquinone + Fumarate (R02164, EC 1.3.5.1). Catalysed by succinate dehydrogenase flavoprotein subunit: THL1_2175; succinate dehydrogenase iron-sulfur subunit: THL1_2176; succinate dehydrogenase cytochrome b subunit: THL1_2173; succinate dehydrogenase membrane anchor subunit: THL1_2174.
Step 9: Fumarate <=> (S)-Malate. (S)-Malate <=> Fumarate + H2O (R01082, EC 4.2.1.2). Catalysed by fumarate hydratase, class I: THL1_4679; fumarate hydratase, class II: THL1_1394.
Step 10: (S)-Malate <=> Oxaloacetate. (S)-Malate + NAD+ <=> Oxaloacetate + NADH + H+ (R00342, EC 1.1.1.37). Catalysed by malate dehydrogenase: THL1_2223. Alternatively: (S)-Malate + Quinone <=> Oxaloacetate + Hydroquinone (R00361, EC 1.1.5.4). Catalysed by malate dehydrogenase (quinone): THL1_2397, THL1_4813.

De novo purine biosynthesis, PRPP + glutamine => IMP (module M00048, complete in this genome)
Step 1: 5-Phospho-alpha-D-ribose 1-diphosphate + L-Glutamine <=> 5-Phosphoribosylamine. 5-Phosphoribosylamine + Diphosphate + L-Glutamate <=> L-Glutamine + 5-Phospho-alpha-D-ribose 1-diphosphate + H2O (R01072, EC 2.4.2.14). Catalysed by amidophosphoribosyltransferase: THL1_2030.
Step 2: 5-Phosphoribosylamine <=> 5'-Phosphoribosylglycinamide. ATP + 5-Phosphoribosylamine + Glycine <=> ADP + Orthophosphate + 5'-Phosphoribosylglycinamide (R04144, EC 6.3.4.13). Catalysed by phosphoribosylamine---glycine ligase: THL1_5139.
Step 3: 5'-Phosphoribosylglycinamide <=> 5'-Phosphoribosyl-N-formylglycinamide. 10-Formyltetrahydrofolate + 5'-Phosphoribosylglycinamide <=> Tetrahydrofolate + 5'-Phosphoribosyl-N-formylglycinamide (R04325, EC 2.1.2.2). Catalysed by phosphoribosylglycinamide formyltransferase 1: THL1_4497. Alternatively: Formate + ATP + 5'-Phosphoribosylglycinamide <=> ADP + Orthophosphate + 5'-Phosphoribosyl-N-formylglycinamide (R06974, EC 6.3.1.21). Catalysed by phosphoribosylglycinamide formyltransferase 2: THL1_4665.
Step 4: 5'-Phosphoribosyl-N-formylglycinamide <=> 2-(Formamido)-N1-(5'-phosphoribosyl)acetamidine. ATP + 5'-Phosphoribosyl-N-formylglycinamide + L-Glutamine + H2O <=> ADP + Orthophosphate + 2-(Formamido)-N1-(5'-phosphoribosyl)acetamidine + L-Glutamate (R04463, EC 6.3.5.3). Catalysed by phosphoribosylformylglycinamidine synthase: THL1_1247.
Step 5: 2-(Formamido)-N1-(5'-phosphoribosyl)acetamidine <=> Aminoimidazole ribotide. ATP + 2-(Formamido)-N1-(5'-phosphoribosyl)acetamidine <=> ADP + Orthophosphate + Aminoimidazole ribotide (R04208, EC 6.3.3.1). Catalysed by phosphoribosylformylglycinamidine cyclo-ligase: THL1_4496.
Step 6: Aminoimidazole ribotide <=> 5-Carboxyamino-1-(5-phospho-D-ribosyl)imidazole. ATP + Aminoimidazole ribotide + HCO3- <=> ADP + Orthophosphate + 5-Carboxyamino-1-(5-phospho-D-ribosyl)imidazole (R07404, EC 6.3.4.18). Catalysed by 5-(carboxyamino)imidazole ribonucleotide synthase: THL1_5672.
Step 7: 5-Carboxyamino-1-(5-phospho-D-ribosyl)imidazole <=> 1-(5-Phospho-D-ribosyl)-5-amino-4-imidazolecarboxylate (R07405, EC 5.4.99.18). Catalysed by 5-(carboxyamino)imidazole ribonucleotide mutase: THL1_5673.
Step 8: 1-(5-Phospho-D-ribosyl)-5-amino-4-imidazolecarboxylate <=> 1-(5'-Phosphoribosyl)-5-amino-4-(N-succinocarboxamide)-imidazole. ATP + 1-(5-Phospho-D-ribosyl)-5-amino-4-imidazolecarboxylate + L-Aspartate <=> ADP + Orthophosphate + 1-(5'-Phosphoribosyl)-5-amino-4-(N-succinocarboxamide)-imidazole (R04591, EC 6.3.2.6). Catalysed by phosphoribosylaminoimidazole-succinocarboxamide synthase: THL1_4450.
Step 9: 1-(5'-Phosphoribosyl)-5-amino-4-(N-succinocarboxamide)-imidazole <=> 1-(5'-Phosphoribosyl)-5-amino-4-imidazolecarboxamide. 1-(5'-Phosphoribosyl)-5-amino-4-(N-succinocarboxamide)-imidazole <=> Fumarate + 1-(5'-Phosphoribosyl)-5-amino-4-imidazolecarboxamide (R04559, EC 4.3.2.2). Catalysed by adenylosuccinate lyase: THL1_2469.
Step 10: 1-(5'-Phosphoribosyl)-5-amino-4-imidazolecarboxamide <=> 1-(5'-Phosphoribosyl)-5-formamido-4-imidazolecarboxamide. 10-Formyltetrahydrofolate + 1-(5'-Phosphoribosyl)-5-amino-4-imidazolecarboxamide <=> Tetrahydrofolate + 1-(5'-Phosphoribosyl)-5-formamido-4-imidazolecarboxamide (R04560, EC 2.1.2.3). Catalysed by phosphoribosylaminoimidazolecarboxamide formyltransferase / IMP cyclohydrolase: THL1_5138.
Step 11: 1-(5'-Phosphoribosyl)-5-formamido-4-imidazolecarboxamide <=> IMP. IMP + H2O <=> 1-(5'-Phosphoribosyl)-5-formamido-4-imidazolecarboxamide (R01127, EC 3.5.4.10). Catalysed by phosphoribosylaminoimidazolecarboxamide formyltransferase / IMP cyclohydrolase: THL1_5138.

Valine/isoleucine biosynthesis, pyruvate => valine / 2-oxobutanoate => isoleucine (module M00019, complete in this genome)
Step 1: Pyruvate <=> (S)-2-Acetolactate. (S)-2-Acetolactate + CO2 <=> 2 Pyruvate (R00226, EC 2.2.1.6). Catalysed by acetolactate synthase I/II/III large subunit: THL1_2739, THL1_2811, THL1_3360, THL1_4879; acetolactate synthase I/III small subunit: THL1_4878.
Step 2: (S)-2-Acetolactate <=> 3-Hydroxy-3-methyl-2-oxobutanoic acid (R05071, EC 1.1.1.86). Catalysed by ketol-acid reductoisomerase: THL1_4876.
Step 3: 3-Hydroxy-3-methyl-2-oxobutanoic acid => (R)-2,3-Dihydroxy-3-methylbutanoate. (R)-2,3-Dihydroxy-3-methylbutanoate + NADP+ <=> 3-Hydroxy-3-methyl-2-oxobutanoic acid + NADPH + H+ (R04440, EC 1.1.1.86). Catalysed by ketol-acid reductoisomerase: THL1_4876.
